AGORA2 Staphylococcus aureus subsp aureus IS 189: Glycine, serine, alanine, and threonine metabolism
Organism: Staphylococcus aureus subsp aureus IS 189
22 reactions and 23 genes.

reaction | equation | compartment | EC | gene rule | PMID
ASPKi: aspartate kinase, irreversible | L-aspartate + ATP => 4-Phospho-L-aspartate + ADP | cytosol | - | 904787.3.2543.peg or 904787.3.721.peg | -
ASAD: aspartate-semialdehyde dehydrogenase | L-Aspartate 4-semialdehyde + NADP+ + phosphate <=> 4-Phospho-L-aspartate + H+ + NADPH | cytosol | 1.2.1.11 | 904787.3.720_2.peg | -
CHOLD: choline dehydrogenase | Choline + NAD+ => betaine aldehyde + H+ + NADH | cytosol | 1.1.1.-, 1.1.1.1 | IS189_1560 | -
BETALDHx: betaine-aldehyde dehydrogenase | betaine aldehyde + H2O + NAD+ => glycine betaine + 2 H+ + NADH | cytosol | 1.2.1.8 | IS189_1561 | -
BETALDHy: betaine-aldehyde dehydrogenase | betaine aldehyde + H2O + NADP+ => glycine betaine + 2 H+ + NADPH | cytosol | 1.2.1.8 | IS189_1561 | -
GLYD: glycerate dehydrogenase | H+ + 3-hydroxypyruvate + NADH <=> D-glycerate + NAD+ | cytosol | 1.1.1.29 | IS189_0639 or IS189_0916 | -
GLYDy: Glycerate dehydrogenase (NADP) | H+ + 3-hydroxypyruvate + NADPH <=> D-glycerate + NADP+ | cytosol | 1.1.1.79, 1.1.1.81 | IS189_0639 or IS189_0916 | -
HSDx: homoserine dehydrogenase (NADH) | L-homoserine + NAD+ <=> L-Aspartate 4-semialdehyde + H+ + NADH | cytosol | 1.1.1.3 | 904787.3.2542.peg | -
HSDy: homoserine dehydrogenase (NADPH) | L-homoserine + NADP+ <=> L-Aspartate 4-semialdehyde + H+ + NADPH | cytosol | 1.1.1.3 | 904787.3.2542.peg | -
HSK: homoserine kinase | ATP + L-homoserine => ADP + H+ + O-phosphonato-L-homoserine(2-) | cytosol | 2.7.1.39 | 904787.3.2540_6.peg | -
THRS: Threonine Synthase | H2O + O-phosphonato-L-homoserine(2-) => phosphate + L-threonine | cytosol | 4.2.3.1 | 904787.3.2541.peg | -
THRAi: Threonine aldolase | L-threonine => Acetaldehyde + Glycine | cytosol | - | 904787.3.2554.peg | -
GCCa: glycine-cleavage complex | Glycine + H+ + Lipoylprotein => S-Aminomethyldihydrolipoylprotein + CO2 | cytosol | 1.4.4.2 | IS189_1188 or IS189_1189 | -
GCCb: glycine cleavage complex | S-Aminomethyldihydrolipoylprotein + 5,6,7,8-Tetrahydrofolate => Dihydrolipolprotein + 5,10-Methylenetetrahydrofolate + Ammonium | cytosol | 2.1.2.10 | IS189_0965 and IS189_1190 | -
GCCc: glycine-cleavage complex | Dihydrolipolprotein + NAD+ => H+ + Lipoylprotein + NADH | cytosol | 1.8.1.4 | (unknown gene and IS189_0965) or (IS189_1188 and IS189_1189 and IS189_0965) | -
GHMT2r: Glycine Hydroxymethyltransferase, Reversible | L-serine + 5,6,7,8-Tetrahydrofolate <=> Glycine + H2O + 5,10-Methylenetetrahydrofolate | cytosol | 2.1.2.1 | 904787.3.3036.peg | -
GLYATi: glycine C-acetyltransferase irreversible | Acetyl-CoA + Glycine => L-2-amino-3-oxobutanoic acid + CoA | cytosol | - | 904787.3.1957_4.peg | -
THRD: L-threonine dehydrogenase | NAD+ + L-threonine => L-2-amino-3-oxobutanoic acid + H+ + NADH | cytosol | 1.1.1.103 | 904787.3.1954.peg | -
THRD_L: L-Threonine Deaminase | L-threonine => 2-Oxobutanoate + Ammonium | cytosol | 4.3.1.19 | 904787.3.2222_3.peg or 904787.3.2821_2.peg | -
PGCDr: 3-Phospho-D-glycerateNAD+ 2-oxidoreductase | 3-Phospho-D-glycerate + NAD+ <=> 3-phosphonatooxypyruvate(3-) + H+ + NADH | cytosol | 1.1.1.95 | 904787.3.1171.peg | -
PSERT: Phosphoserine Transaminase | 3-phosphonatooxypyruvate(3-) + L-glutamate => 2-Oxoglutarate + O-Phospho-L-serine | cytosol | 2.6.1.52 | 904787.3.1170_3.peg | -
PSP_L: Phosphoserine Phosphatase (L-Serine) | H2O + O-Phospho-L-serine => phosphate + L-serine | cytosol | 3.1.3.3 | 904787.3.1172_4.peg | -

Genes: 904787.3.720_2.peg, 904787.3.2543.peg, 904787.3.721.peg, IS189_1561, IS189_1560, IS189_1188, IS189_1189, IS189_0965, IS189_1190, 904787.3.3036.peg, 904787.3.1957_4.peg, IS189_0639, IS189_0916, 904787.3.2542.peg, 904787.3.2540_6.peg, 904787.3.1171.peg, 904787.3.1170_3.peg, 904787.3.1172_4.peg, 904787.3.2554.peg, 904787.3.1954.peg, 904787.3.2222_3.peg, 904787.3.2821_2.peg, 904787.3.2541.peg